Pyrimidine metabolism in Mycoplasma mycoides subsp. capri LC str. 95010
Subsystem of Path2Models BMID000000140240, a genome-scale metabolic model of Mycoplasma mycoides subsp. capri LC str. 95010. It holds 42 reactions and 26 genes.
The model assigns no subsystems; reactions are grouped by the KEGG pathway of their KEGG reaction, so a group may be only a fragment of its pathway. Arrows are two-way because the pipeline did not curate directions.

reaction | equation | compartment | EC | gene rule | PMID
MNXR56029_i: ATP:UMP phosphotransferase | UDP + ADP ⇌ ATP + UMP(2-) | intracellular | 2.7.4.14, 2.7.4.22, 2.7.4.25, 2.7.4.4 | MLC_5680 or MLC_3860 | -
MNXR56037_i: UMP:diphosphate phospho-alpha-D-ribosyltransferase | uracil + 5-phosphoribosyl diphosphate ⇌ diphosphate(3-) + UMP(2-) | intracellular | 2.4.2.9 | MLC_8050 | -
MNXR59158_i: UTP:RNA uridylyltransferase | diphosphate(3-) + A 3'-phosphopolynucleotide ⇌ UTP (3-) + A 3'-phosphopolynucleotide | intracellular | 2.7.7.48, 2.7.7.52, 2.7.7.6 | MLC_1200 or MLC_6710 or MLC_8100 or MLC_8110 | -
MNXR59157_i: CTP:RNA cytidylyltransferase (DNA-directed) | A 3'-phosphopolynucleotide + CTP(3-) ⇌ diphosphate(3-) + A 3'-phosphopolynucleotide | intracellular | 2.7.7.48, 2.7.7.6 | MLC_1200 or MLC_6710 or MLC_8100 or MLC_8110 | -
MNXR14584_i: Deoxycytidine triphosphate:DNA deoxynucleotidyltransferase (DNA-directed) | diphosphate(3-) + DNA ⇌ dCTP(3-) + DNA | intracellular | 2.7.7.7 | MLC_0020 or MLC_0410 or MLC_0440 or MLC_0890 or MLC_3370 or MLC_6420 or MLC_6430 or MLC_8420 | -
MNXR59354_i: dCTP:uridine 5'-phosphotransferase | 2 H(+) + dCDP + UMP(2-) ⇌ uridine + dCTP(3-) | intracellular | 2.7.1.48 | MLC_5300 | -
MNXR59359_i: dCTP:cytidine 5'-phosphotransferase | 2 H(+) + CMP + dCDP ⇌ cytidine + dCTP(3-) | intracellular | 2.7.1.48 | MLC_5300 | -
MNXR1376_i: ATP:cytidine 5'-phosphotransferase | H(+) + CMP + ADP ⇌ ATP + cytidine | intracellular | 2.7.1.-, 2.7.1.48, 2.7.1.76 | MLC_5300 | -
MNXR59163_i: UTP:cytidine 5'-phosphotransferase | 2 H(+) + UDP + CMP ⇌ UTP (3-) + cytidine | intracellular | 2.7.1.48 | MLC_5300 | -
MNXR55181_i: GTP:cytidine 5'-phosphotransferase | H(+) + cytidine + GTP ⇌ H(+) + GDP(2-) + CMP | intracellular | 2.7.1.-, 2.7.1.48 | MLC_5300 | -
MNXR56043_i: GTP:uridine 5'-phosphotransferase | H(+) + uridine + GTP ⇌ H(+) + GDP(2-) + UMP(2-) | intracellular | 2.7.1.48 | MLC_5300 | -
MNXR5306_i: ATP:uridine 5'-phosphotransferase | H(+) + ADP + UMP(2-) ⇌ uridine + ATP | intracellular | 2.7.1.48 | MLC_5300 | -
MNXR59210_i: UTP:uridine 5'-phosphotransferase | 2 H(+) + UDP + UMP(2-) ⇌ UTP (3-) + uridine | intracellular | 2.7.1.48 | MLC_5300 | -
MNXR56044_i: ITP:uridine 5'-phosphotransferase | 2 H(+) + UMP(2-) + IDP ⇌ uridine + ITP(3-) | intracellular | 2.7.1.48 | MLC_5300 | -
MNXR59209_i: ITP:cytidine 5'-phosphotransferase | 2 H(+) + CMP + IDP ⇌ cytidine + ITP(3-) | intracellular | 2.7.1.48 | MLC_5300 | -
MNXR59265_i: dATP:cytidine 5'-phosphotransferase | H(+) + CMP + dADP ⇌ dATP + cytidine | intracellular | 2.7.1.48 | MLC_5300 | -
MNXR59318_i: dGTP:cytidine 5'-phosphotransferase | 2 H(+) + CMP + dGDP ⇌ cytidine + dGTP(3-) | intracellular | 2.7.1.48 | MLC_5300 | -
MNXR59319_i: dTTP:cytidine 5'-phosphotransferase | 2 H(+) + dTDP + CMP ⇌ cytidine + dTTP(3-) | intracellular | 2.7.1.48 | MLC_5300 | -
MNXR59360_i: dUTP:cytidine 5'-phosphotransferase | 2 H(+) + CMP + dUDP ⇌ cytidine + dUTP(3-) | intracellular | 2.7.1.48 | MLC_5300 | -
MNXR4547_i: Cytidine:orthophosphate alpha-D-ribosyltransferase | cytidine + phosphate ⇌ alpha-D-ribose 1-phosphate(2-) + cytosine | intracellular | 2.4.2.2 | MLC_7510 | -
MNXR57736_i: Cytidine ribohydrolase | H2O + cytidine ⇌ beta-D-ribose + cytosine | intracellular | 3.2.2.1, 3.2.2.3, 3.2.2.8 | MLC_7510 | -
MNXR59355_i: dUTP:uridine 5'-phosphotransferase | 2 H(+) + dUDP + UMP(2-) ⇌ uridine + dUTP(3-) | intracellular | 2.7.1.48 | MLC_5300 | -
MNXR1816_i: dUTP nucleotidohydrolase | H2O + dUTP(3-) ⇌ H(+) + diphosphate(3-) + dUMP | intracellular | 3.6.1.19, 3.6.1.23 | MLC_5790 | -
MNXR1461_i: dCMP aminohydrolase | H(+) + H2O + dCMP(2-) ⇌ NH4(+) + dUMP | intracellular | 3.5.4.12, 3.5.4.14 | MLC_5490 | -
MNXR56041_i: ATP:dUMP phosphotransferase | dUDP + ADP ⇌ dUMP + ATP | intracellular | 2.7.4.14, 2.7.4.22, 2.7.4.25, 2.7.4.4, 2.7.4.9, 2.7.4.- | MLC_0420 | -
MNXR1812_i: ATP:deoxyuridine 5'-phosphotransferase | H(+) + dUMP + ADP ⇌ ATP + 2'-deoxyuridine | intracellular | 2.7.1.21, 2.7.1.76 | MLC_1320 | -
MNXR1813_i: deoxyuridine:orthophosphate 2-deoxy-D-ribosyltransferase | 2'-deoxyuridine + phosphate ⇌ uracil + 2-deoxy-alpha-D-ribose 1-phosphate(2-) | intracellular | 2.4.2.1, 2.4.2.2, 2.4.2.23, 2.4.2.4 | MLC_7580 | -
MNXR1317_i: UTP:ammonia ligase (ADP-forming) | 2 H(+) + CTP(3-) + ADP + phosphate ⇌ UTP (3-) + NH4(+) + ATP | intracellular | 6.3.4.2 | MLC_1210 | -
MNXR32700_i: UTP:L-glutamine amido-ligase (ADP-forming) | 2 H(+) + CTP(3-) + ADP + L-glutamate + phosphate ⇌ UTP (3-) + H2O + ATP + L-glutamine zwitterion | intracellular | 6.3.4.2 | MLC_1210 | -
MNXR3903_i: Uridine triphosphate pyrophosphohydrolase | H(+) + diphosphate(3-) + UMP(2-) ⇌ UTP (3-) + H2O | intracellular | 3.1.3.31, 3.1.4.1, 3.6.1.19, 3.6.1.23, 3.6.1.8, 3.6.1.9 | MLC_5790 | -
MNXR14585_i: deoxythymidine triphosphate:DNA deoxynucleotidyltransferase (DNA-directed) | diphosphate(3-) + DNA ⇌ dTTP(3-) + DNA | intracellular | 2.7.7.7 | MLC_0020 or MLC_0410 or MLC_0440 or MLC_0890 or MLC_3370 or MLC_6420 or MLC_6430 or MLC_8420 | -
MNXR59320_i: dTTP:uridine 5'-phosphotransferase | 2 H(+) + dTDP + UMP(2-) ⇌ uridine + dTTP(3-) | intracellular | 2.7.1.48 | MLC_5300 | -
MNXR59266_i: dATP:uridine 5'-phosphotransferase | H(+) + dADP + UMP(2-) ⇌ dATP + uridine | intracellular | 2.7.1.48 | MLC_5300 | -
MNXR59295_i: dGTP:uridine 5'-phosphotransferase | 2 H(+) + dGDP + UMP(2-) ⇌ uridine + dGTP(3-) | intracellular | 2.7.1.48 | MLC_5300 | -
MNXR55182_i: ATP:CMP phosphotransferase | CDP + ADP ⇌ ATP + CMP | intracellular | 2.7.4.14, 2.7.4.25, 2.7.4.3 | MLC_3860 | -
MNXR55303_i: ATP:dTMP phosphotransferase | dTDP + ADP ⇌ dTMP + ATP | intracellular | 2.7.4.12, 2.7.4.9 | MLC_0420 | -
MNXR5091_i: ATP:thymidine 5'-phosphotransferase | H(+) + dTMP + ADP ⇌ ATP + thymidine | intracellular | 2.7.1.21 | MLC_1320 | -
MNXR55892_i: 2'-Deoxyuridine 5'-diphosphate:oxidized-thioredoxin 2'-oxidoreductase | thioredoxin + UDP ⇌ thioredoxin disulfide + H2O + dUDP | intracellular | 1.17.4.1 | MLC_7810 or MLC_7830 | -
MNXR5117_i: NADPH:oxidized-thioredoxin oxidoreductase | H(+) + thioredoxin disulfide + NADPH ⇌ thioredoxin + NADP(+) | intracellular | 1.6.4.5, 1.8.1.9 | MLC_8490 | -
MNXR55890_i: 2'-Deoxycytidine diphosphate:oxidized-thioredoxin 2'-oxidoreductase | thioredoxin + CDP ⇌ thioredoxin disulfide + H2O + dCDP | intracellular | 1.17.4.1 | MLC_7810 or MLC_7830 | -
MNXR55188_i: ATP:dCMP phosphotransferase | dCDP + ADP ⇌ dCMP(2-) + ATP | intracellular | 2.7.4.14, 2.7.4.25, 2.7.4.- | MLC_3860 | -
MNXR55753_i: dCDP nucleotidohydrolase | H2O + dCDP ⇌ H(+) + dCMP(2-) + phosphate | intracellular | 3.6.1.12, 3.6.1.15, 3.6.1.19, 3.6.1.6, 3.6.1.9 | MLC_3860 | -

Genes: MLC_7810, MLC_7830, MLC_5680, MLC_3860, MLC_1200, MLC_6710, MLC_8100, MLC_8110, MLC_1210, MLC_8050, MLC_5300, MLC_7510, MLC_8490, MLC_0020, MLC_0410, MLC_0440, MLC_0890, MLC_3370, MLC_6420, MLC_6430, MLC_8420, MLC_5490, MLC_0420, MLC_1320, MLC_7580, MLC_5790